One subsystem of AGORA2 Helicobacter pylori NQ4110, a genome-scale metabolic model of Helicobacter pylori NQ4110, version 2.01: 21 reactions and 20 genes.
Reactions are grouped by the subsystem they have in other AGORA2 strains.

1. Acetyl Coenzyme A Synthetase, EC 6.2.1.1
   Acetate + ATP + CoA → Acetyl-CoA + AMP + Diphosphate  (cytoplasm)
   Genes: WP_001876076.1 or AYS32_RS02830

2. pyruvate dehydrogenase (dihydrolipoamide) reversible, EC 2.3.1.12
   S-Acetyldihydrolipoamide + CoA ⇌ Acetyl-CoA + dihydrolipoamide  (cytoplasm)

3. pyruvate dehydrogenase (dihydrolipoamide dehydrogenase), EC 1.8.1.4
   dihydrolipoamide + NAD+ → H+ + lipoamide + NADH  (cytoplasm)

4. pyruvate dehydrogenase (lipoamide), EC 1.2.4.1
   H+ + lipoamide + Pyruvate → S-Acetyldihydrolipoamide + CO2  (cytoplasm)

5. alcohol dehydrogenase (ethanol), EC 1.1.1.1, 1.1.1.71
   Ethanol + NAD+ ⇌ Acetaldehyde + H+ + NADH  (cytoplasm)
   Genes: AYS32_RS07400 or AYS32_RS07400

6. Enolase, EC 4.2.1.11
   D-Glycerate 2-phosphate ⇌ H2O + Phosphoenolpyruvate  (cytoplasm)
   Genes: 992031.3.348_3.peg

7. Fructose-Bisphosphate Aldolase, EC 4.1.2.13
   D-Fructose 1,6-bisphosphate ⇌ Dihydroxyacetone phosphate + Glyceraldehyde 3-phosphate  (cytoplasm)
   Genes: 992031.3.369_5.peg

8. Triose-Phosphate Isomerase, EC 5.3.1.1
   Dihydroxyacetone phosphate ⇌ Glyceraldehyde 3-phosphate  (cytoplasm)
   Genes: 992031.3.388_45.peg

9. Glyceraldehyde-3-Phosphate Dehydrogenase, EC 1.2.1.12, 1.2.1.59
   Glyceraldehyde 3-phosphate + NAD+ + phosphate ⇌ 3-Phospho-D-glyceroyl phosphate + H+ + NADH  (cytoplasm)
   Genes: 992031.3.1074_11.peg or 992031.3.1418_11.peg

10. Diphosphoglyceromutase, EC 5.4.2.4
   3-Phospho-D-glyceroyl phosphate ⇌ 2,3-bisphosphonato-D-glycerate(5-) + H+  (cytoplasm)
   Genes: AYS32_RS06390

11. Phosphoglycerate Kinase, EC 2.7.2.3
   3-Phospho-D-glycerate + ATP ⇌ 3-Phospho-D-glyceroyl phosphate + ADP  (cytoplasm)
   Genes: 992031.3.1417_30.peg

12. Fructose-Bisphosphatase, EC 3.1.3.11
   D-Fructose 1,6-bisphosphate + H2O → D-Fructose 6-phosphate + phosphate  (cytoplasm)
   Genes: 992031.3.123_8.peg

13. beta-D-Glucose 6-phosphate ketol-isomerase, EC 5.3.1.9
   beta-D-glucose 6-phosphate ⇌ D-Fructose 6-phosphate  (cytoplasm)
   Genes: WP_000957571.1 or AYS32_RS05805

14. Glucose-6-Phosphate Isomerase, EC 5.3.1.9
   D-Glucose 6-phosphate ⇌ D-Fructose 6-phosphate  (cytoplasm)
   Genes: 992031.3.1231_27.peg

15. Hexokinase (D-Glucose:ATP), EC 2.7.1.1, 2.7.1.2
   ATP + D-glucose → ADP + D-Glucose 6-phosphate + H+  (cytoplasm)
   Genes: WP_001126892.1 or AYS32_RS07395

16. alpha-D-Glucose 6-phosphate ketol-isomerase, EC 5.3.1.9
   D-Glucose 6-phosphate ⇌ beta-D-glucose 6-phosphate  (cytoplasm)
   Genes: AYS32_RS05805 or WP_000957571.1

17. Phosphoglucomutase, EC 5.4.2.2, 5.4.2.5, 5.4.2.8
   D-Glucose 1-phosphate ⇌ D-Glucose 6-phosphate  (cytoplasm)
   Genes: AYS32_RS06390

18. ATPD-glucose 6-phosphotransferase, EC 2.7.1.1
   ATP + beta D-glucose → ADP + beta-D-glucose 6-phosphate + H+  (cytoplasm)
   Genes: WP_001126892.1 or AYS32_RS07395

19. Phosphofructokinase, EC 2.7.1.11
   ATP + D-Tagatose 6-phosphate → ADP + H+ + D-Tagatose 1,6-biphosphate  (cytoplasm)
   Genes: WP_000542957.1

20. Phosphoglycerate Mutase, EC 5.4.2.1, 5.4.2.11, 5.4.2.12
   D-Glycerate 2-phosphate ⇌ 3-Phospho-D-glycerate  (cytoplasm)
   Genes: 992031.3.1130_34.peg

21. phosphoenolpyruvate synthase, EC 2.7.9.2
   ATP + H2O + Pyruvate → AMP + 2 H+ + Phosphoenolpyruvate + phosphate  (cytoplasm)
   Genes: AYS32_RS01490 or WP_001269135.1

Genes: WP_001876076.1, AYS32_RS02830, AYS32_RS07400, AYS32_RS06390, 992031.3.348_3.peg, 992031.3.369_5.peg, 992031.3.123_8.peg, AYS32_RS05805, WP_000957571.1, 992031.3.1074_11.peg, 992031.3.1418_11.peg, WP_001126892.1, AYS32_RS07395, WP_000542957.1, 992031.3.1231_27.peg, 992031.3.1417_30.peg, 992031.3.1130_34.peg, AYS32_RS01490, WP_001269135.1, 992031.3.388_45.peg

Subsystem: Glycolysis/gluconeogenesis